Path2Models BMID000000141953: Galactose metabolism
Organism: Campylobacter jejuni subsp. jejuni serotype O:6 (strain 81116 / NCTC 11828)
3 reactions and 4 genes.
The model assigns no subsystems; reactions are grouped by the KEGG pathway of their KEGG reaction, so a group may be only a fragment of its pathway. Arrows are two-way because the pipeline did not curate directions.

1. alpha-D-Glucose 1-phosphate 1,6-phosphomutase, EC 5.4.2.10, 5.4.2.2, 5.4.2.5, 5.4.2.6, 5.4.2.8
   alpha-D-glucose 6-phosphate(2-) <-> alpha-D-glucose 1-phosphate(2-)  (intracellular)
   Genes: C8J_1321

2. UTP:alpha-D-glucose-1-phosphate uridylyltransferase, EC 2.7.7.9
   H(+) + diphosphate(3-) + UDP-D-glucose(2-) <-> H(+) + UTP (3-) + alpha-D-glucose 1-phosphate(2-)  (intracellular)
   Genes: C8J_1435

3. UDP-glucose 4-epimerase, EC 5.1.3.2
   UDP-D-glucose(2-) <-> UDP-alpha-D-galactose  (intracellular)
   Genes: C8J_1071 or C8J_1344

Genes: C8J_1321, C8J_1435, C8J_1071, C8J_1344